AGORA2 Escherichia coli P0301904 3: Transport, periplasmatic (part 2 of 6)
Organism: Escherichia coli P0301904 3
1141 reactions.

reaction | equation | compartment | EC | gene rule | PMID
AKGtex: 2-Oxoglutarate diffusion extracellular to periplasm | 2-Oxoglutarate [extracellular space] <=> 2-Oxoglutarate [periplasm] | several | - | - | -
AKGt2rpp: 2-oxoglutarate reversible transport via symport, periplasmatic | 2-Oxoglutarate [periplasm] + H+ [periplasm] <=> 2-Oxoglutarate [cytosol] + H+ [cytosol] | several | - | - | -
ALAASPtex: L-alanyl-L-aspartate diffusion extracellular to periplasm | L-alanyl-L-aspartate [extracellular space] <=> L-alanyl-L-aspartate [periplasm] | several | - | - | -
ALAASPabcpp: L-alanyl-L-aspartate transport via ABC system, periplasmatic | L-alanyl-L-aspartate [periplasm] + ATP [cytosol] + H2O [cytosol] => ADP [cytosol] + L-alanyl-L-aspartate [cytosol] + H+ [cytosol] + phosphate [cytosol] | several | - | - | -
ALAGLNtex: L-alanyl-L-glutamine diffusion extracellular to periplasm | L-alanyl-L-glutamine [extracellular space] <=> L-alanyl-L-glutamine [periplasm] | several | - | - | -
ALAGLNabcpp: L-alanyl-L-glutamine transport via ABC system, periplasmatic | L-alanyl-L-glutamine [periplasm] + ATP [cytosol] + H2O [cytosol] => ADP [cytosol] + L-alanyl-L-glutamine [cytosol] + H+ [cytosol] + phosphate [cytosol] | several | - | - | -
ALAGLUtex: L-alanyl-L-glutamate diffusion extracellular to periplasm | L-alanyl-L-glutamate [extracellular space] <=> L-alanyl-L-glutamate [periplasm] | several | - | - | -
ALAGLUabcpp: L-alanyl-L-glutamate transport via ABC system, periplasmatic | L-alanyl-L-glutamate [periplasm] + ATP [cytosol] + H2O [cytosol] => ADP [cytosol] + L-alanyl-L-glutamate [cytosol] + H+ [cytosol] + phosphate [cytosol] | several | - | - | -
ALAGLYtex: L-alanylglycine diffusion extracellular to periplasm | L-alanylglycine [extracellular space] <=> L-alanylglycine [periplasm] | several | - | - | -
ALAGLYabcpp: L-alanylglycine transport via ABC system, periplasmatic | L-alanylglycine [periplasm] + ATP [cytosol] + H2O [cytosol] => ADP [cytosol] + L-alanylglycine [cytosol] + H+ [cytosol] + phosphate [cytosol] | several | - | - | -
ALAHIStex: L-alanyl-L-histidine diffusion extracellular to periplasm | L-alanyl-L-histidine [extracellular space] <=> L-alanyl-L-histidine [periplasm] | several | - | - | -
ALAHISabcpp: L-alanyl-L-histidine transport via ABC system, periplasmatic | L-alanyl-L-histidine [periplasm] + ATP [cytosol] + H2O [cytosol] => ADP [cytosol] + L-alanyl-L-histidine [cytosol] + H+ [cytosol] + phosphate [cytosol] | several | - | - | -
ALALEUtex: L-alanyl-L-leucine diffusion extracellular to periplasm | L-alanyl-L-leucine [extracellular space] <=> L-alanyl-L-leucine [periplasm] | several | - | - | -
ALALEUabcpp: L-alanyl-L-leucine transport via ABC system, periplasmatic | L-alanyl-L-leucine [periplasm] + ATP [cytosol] + H2O [cytosol] => ADP [cytosol] + L-alanyl-L-leucine [cytosol] + H+ [cytosol] + phosphate [cytosol] | several | - | - | -
ALATHRtex: L-alanyl-L-threonine diffusion extracellular to periplasm | L-alanyl-L-threonine [extracellular space] <=> L-alanyl-L-threonine [periplasm] | several | - | - | -
ALATHRabcpp: L-alanyl-L-threonine transport via ABC system, periplasmatic | L-alanyl-L-threonine [periplasm] + ATP [cytosol] + H2O [cytosol] => ADP [cytosol] + L-alanyl-L-threonine [cytosol] + H+ [cytosol] + phosphate [cytosol] | several | - | - | -
ALA_Dtex: D-alanine diffusion extracellular to periplasm | D-alanine [extracellular space] <=> D-alanine [periplasm] | several | - | - | -
DALAt2rpp: D-Alanine Transport via Proton Symport, periplasmatic | D-alanine [periplasm] + H+ [periplasm] <=> D-alanine [cytosol] + H+ [cytosol] | several | - | - | -
ALA_Ltex: L-alanine diffusion extracellular to periplasm | L-alanine [extracellular space] <=> L-alanine [periplasm] | several | - | - | -
ALAPAT4tepp: Transport of Alanine via Pat4, periplasmatic | L-alanine [periplasm] <=> L-alanine [cytosol] | several | - | - | -
ALAt2pp: L-alanine transport in via proton symport, periplasmatic | L-alanine [periplasm] + H+ [periplasm] => L-alanine [cytosol] + H+ [cytosol] | several | - | - | -
ALLTNtex: Allantoin diffusion extracellular to periplasm | Allantoin [extracellular space] <=> Allantoin [periplasm] | several | - | - | -
ALLTNt2rpp: Allatoin transport in via proton symport, periplasmatic | Allantoin [periplasm] + H+ [periplasm] <=> Allantoin [cytosol] + H+ [cytosol] | several | - | - | -
ALPZ_4OH_GLCtex: 4-Hydroxyalprazolam Glucuronide diffusion extracellular to periplasm | 4-Hydroxyalprazolam Glucuronide [extracellular space] <=> 4-Hydroxyalprazolam Glucuronide [periplasm] | several | - | - | -
ALPZ_4OH_GLCt2pp: Glucuronate transport in via proton symport 4-Hydroxyalprazolam Glucuronide, periplasmatic | 4-Hydroxyalprazolam Glucuronide [periplasm] + H+ [periplasm] => 4-Hydroxyalprazolam Glucuronide [cytosol] + H+ [cytosol] | several | - | - | -
ALPZ_4OHtepp: beta-glucuronidase reaction product export 4-Hydroxyalprazolam, periplasmatic | 4-Hydroxyalprazolam [cytosol] => 4-Hydroxyalprazolam [periplasm] | several | - | - | -
ALPZ_4OHtex: 4-Hydroxyalprazolam diffusion extracellular to periplasm | 4-Hydroxyalprazolam [extracellular space] <=> 4-Hydroxyalprazolam [periplasm] | several | - | - | -
ALPZ_AOH_GLCtex: Alpha-Hydroxyalprazolam Glucuronide diffusion extracellular to periplasm | Alpha-Hydroxyalprazolam Glucuronide [extracellular space] <=> Alpha-Hydroxyalprazolam Glucuronide [periplasm] | several | - | - | -
ALPZ_AOH_GLCt2pp: Glucuronate transport in via proton symport Alpha-Hydroxyalprazolam Glucuronide, periplasmatic | Alpha-Hydroxyalprazolam Glucuronide [periplasm] + H+ [periplasm] => Alpha-Hydroxyalprazolam Glucuronide [cytosol] + H+ [cytosol] | several | - | - | -
ALPZ_AOHtepp: beta-glucuronidase reaction product export Alpha-Hydroxyalprazolam, periplasmatic | Alpha-Hydroxyalprazolam [cytosol] => Alpha-Hydroxyalprazolam [periplasm] | several | - | - | -
ALPZ_AOHtex: Alpha-Hydroxyalprazolam diffusion extracellular to periplasm | Alpha-Hydroxyalprazolam [extracellular space] <=> Alpha-Hydroxyalprazolam [periplasm] | several | - | - | -
AM14_GLCtex: Desmethylalfentanil Glucuronide (AM14 Glucuronide) diffusion extracellular to periplasm | Desmethylalfentanil Glucuronide (AM14 Glucuronide) [extracellular space] <=> Desmethylalfentanil Glucuronide (AM14 Glucuronide) [periplasm] | several | - | - | -
AM14_GLCt2pp: Glucuronate transport in via proton symport Desmethylalfentanil Glucuronide (AM14 Glucuronide), periplasmatic | Desmethylalfentanil Glucuronide (AM14 Glucuronide) [periplasm] + H+ [periplasm] => Desmethylalfentanil Glucuronide (AM14 Glucuronide) [cytosol] + H+ [cytosol] | several | - | - | -
AM14tepp: beta-glucuronidase reaction product export Desmethylalfentanil (AM14), periplasmatic | Desmethylalfentanil (AM14) [cytosol] => Desmethylalfentanil (AM14) [periplasm] | several | - | - | -
AM14tex: Desmethylalfentanil (AM14) diffusion extracellular to periplasm | Desmethylalfentanil (AM14) [extracellular space] <=> Desmethylalfentanil (AM14) [periplasm] | several | - | - | -
AM1CCStepp: beta-glucuronidase reaction product export AM1c (cyclosporine), periplasmatic | AM1c (cyclosporine) [cytosol] => AM1c (cyclosporine) [periplasm] | several | - | - | -
AM1CCStex: AM1c (cyclosporine) diffusion extracellular to periplasm | AM1c (cyclosporine) [extracellular space] <=> AM1c (cyclosporine) [periplasm] | several | - | - | -
AM1CGLCtex: AM1c-glucuronide (cyclosporine) diffusion extracellular to periplasm | AM1c-glucuronide (cyclosporine) [extracellular space] <=> AM1c-glucuronide (cyclosporine) [periplasm] | several | - | - | -
AM1CGLCt2pp: Glucuronate transport in via proton symport AM1c-glucuronide (cyclosporine), periplasmatic | AM1c-glucuronide (cyclosporine) [periplasm] + H+ [periplasm] => AM1c-glucuronide (cyclosporine) [cytosol] + H+ [cytosol] | several | - | - | -
AM5_GLCtex: N-(4-Hydroxyphenyl)Propanamide Glucuronide (AM5 Glucuronide) diffusion extracellular to periplasm | N-(4-Hydroxyphenyl)Propanamide Glucuronide (AM5 Glucuronide) [extracellular space] <=> N-(4-Hydroxyphenyl)Propanamide Glucuronide (AM5 Glucuronide) [periplasm] | several | - | - | -
AM5_GLCt2pp: Glucuronate transport in via proton symport N-(4-Hydroxyphenyl)Propanamide Glucuronide (AM5 Glucuronide), periplasmatic | N-(4-Hydroxyphenyl)Propanamide Glucuronide (AM5 Glucuronide) [periplasm] + H+ [periplasm] => N-(4-Hydroxyphenyl)Propanamide Glucuronide (AM5 Glucuronide) [cytosol] + H+ [cytosol] | several | - | - | -
AM5tepp: beta-glucuronidase reaction product export N-(4-Hydroxyphenyl)Propanamide (AM5), periplasmatic | N-(4-Hydroxyphenyl)Propanamide (AM5) [cytosol] => N-(4-Hydroxyphenyl)Propanamide (AM5) [periplasm] | several | - | - | -
AM5tex: N-(4-Hydroxyphenyl)Propanamide (AM5) diffusion extracellular to periplasm | N-(4-Hydroxyphenyl)Propanamide (AM5) [extracellular space] <=> N-(4-Hydroxyphenyl)Propanamide (AM5) [periplasm] | several | - | - | -
AM6_GLCtex: Desmethylnoralfentanil Glucuronide (AM6 Glucuronide) diffusion extracellular to periplasm | Desmethylnoralfentanil Glucuronide (AM6 Glucuronide) [extracellular space] <=> Desmethylnoralfentanil Glucuronide (AM6 Glucuronide) [periplasm] | several | - | - | -
AM6_GLCt2pp: Glucuronate transport in via proton symport Desmethylnoralfentanil Glucuronide (AM6 Glucuronide), periplasmatic | Desmethylnoralfentanil Glucuronide (AM6 Glucuronide) [periplasm] + H+ [periplasm] => Desmethylnoralfentanil Glucuronide (AM6 Glucuronide) [cytosol] + H+ [cytosol] | several | - | - | -
AM6tepp: beta-glucuronidase reaction product export Desmethylnoralfentanil (AM6), periplasmatic | Desmethylnoralfentanil (AM6) [cytosol] => Desmethylnoralfentanil (AM6) [periplasm] | several | - | - | -
AM6tex: Desmethylnoralfentanil (AM6) diffusion extracellular to periplasm | Desmethylnoralfentanil (AM6) [extracellular space] <=> Desmethylnoralfentanil (AM6) [periplasm] | several | - | - | -
AMIO_C_GLCtex: Carboxylamiodarone Glucuronide (M19) diffusion extracellular to periplasm | Carboxylamiodarone Glucuronide (M19) [extracellular space] <=> Carboxylamiodarone Glucuronide (M19) [periplasm] | several | - | - | -
AMIO_C_GLCt2pp: Glucuronate transport in via proton symport Carboxylamiodarone Glucuronide (M19), periplasmatic | Carboxylamiodarone Glucuronide (M19) [periplasm] + H+ [periplasm] => Carboxylamiodarone Glucuronide (M19) [cytosol] + H+ [cytosol] | several | - | - | -
AMIO_Ctepp: beta-glucuronidase reaction product export Carboxylamiodarone (M12), periplasmatic | Carboxylamiodarone (M12) [cytosol] => Carboxylamiodarone (M12) [periplasm] | several | - | - | -
AMIO_Ctex: Carboxylamiodarone (M12) diffusion extracellular to periplasm | Carboxylamiodarone (M12) [extracellular space] <=> Carboxylamiodarone (M12) [periplasm] | several | - | - | -
AMIO_GLCtex: Amiodarone Glucuronide (M16) diffusion extracellular to periplasm | Amiodarone Glucuronide (M16) [extracellular space] <=> Amiodarone Glucuronide (M16) [periplasm] | several | - | - | -
AMIO_GLCt2pp: Glucuronate transport in via proton symport Amiodarone Glucuronide (M16), periplasmatic | Amiodarone Glucuronide (M16) [periplasm] + H+ [periplasm] => Amiodarone Glucuronide (M16) [cytosol] + H+ [cytosol] | several | - | - | -
AMIOtepp: beta-glucuronidase reaction product export Amiodarone, periplasmatic | Amiodarone [cytosol] => Amiodarone [periplasm] | several | - | - | -
AMIOtex: Amiodarone diffusion extracellular to periplasm | Amiodarone [extracellular space] <=> Amiodarone [periplasm] | several | - | - | -
AMNTD_M6_GLCtex: Amantadine M6 Glucuronide diffusion extracellular to periplasm | Amantadine M6 Glucuronide [extracellular space] <=> Amantadine M6 Glucuronide [periplasm] | several | - | - | -
AMNTD_M6_GLCt2pp: Glucuronate transport in via proton symport Amantadine M6 Glucuronide, periplasmatic | Amantadine M6 Glucuronide [periplasm] + H+ [periplasm] => Amantadine M6 Glucuronide [cytosol] + H+ [cytosol] | several | - | - | -
AMNTD_M6tepp: beta-glucuronidase reaction product export Oxidation Product Of M3 M6, periplasmatic | Oxidation Product Of M3 M6 [cytosol] => Oxidation Product Of M3 M6 [periplasm] | several | - | - | -
AMNTD_M6tex: Oxidation Product Of M3 M6 diffusion extracellular to periplasm | Oxidation Product Of M3 M6 [extracellular space] <=> Oxidation Product Of M3 M6 [periplasm] | several | - | - | -
AMN_B_GLY_GLCtex: 4-Aminobenzoylglycine Glucuronide diffusion extracellular to periplasm | 4-Aminobenzoylglycine Glucuronide [extracellular space] <=> 4-Aminobenzoylglycine Glucuronide [periplasm] | several | - | - | -
AMN_B_GLY_GLCt2pp: Glucuronate transport in via proton symport 4-Aminobenzoylglycine Glucuronide, periplasmatic | 4-Aminobenzoylglycine Glucuronide [periplasm] + H+ [periplasm] => 4-Aminobenzoylglycine Glucuronide [cytosol] + H+ [cytosol] | several | - | - | -
AMN_B_GLYtepp: beta-glucuronidase reaction product export 4-Aminobenzoylglycine, periplasmatic | 4-Aminobenzoylglycine [cytosol] => 4-Aminobenzoylglycine [periplasm] | several | - | - | -
AMN_B_GLYtex: 4-Aminobenzoylglycine diffusion extracellular to periplasm | 4-Aminobenzoylglycine [extracellular space] <=> 4-Aminobenzoylglycine [periplasm] | several | - | - | -
ANZPtex: 7-Amino Nitrozepam diffusion extracellular to periplasm | 7-Amino Nitrozepam [extracellular space] <=> 7-Amino Nitrozepam [periplasm] | several | - | - | -
ARAB_Ltex: L-arabinose diffusion extracellular to periplasm | L-arabinose [extracellular space] <=> L-arabinose [periplasm] | several | - | - | -
ARBabcpp: L-arabinose transport via ABC system, periplasmatic | L-arabinose [periplasm] + ATP [cytosol] + H2O [cytosol] => ADP [cytosol] + L-arabinose [cytosol] + H+ [cytosol] + phosphate [cytosol] | several | 3.6.3.17 | - | -
ARBTtex: Arbutin diffusion extracellular to periplasm | Arbutin [extracellular space] <=> Arbutin [periplasm] | several | - | - | -
ARBTptspp: arbutin transport via PEP:Pyr PTS, periplasmatic | Arbutin [periplasm] + Phosphoenolpyruvate [cytosol] => Arbutin 6-phosphate [cytosol] + Pyruvate [cytosol] | several | - | - | -
ARG_Ltex: L-arginine diffusion extracellular to periplasm | L-arginine [extracellular space] <=> L-arginine [periplasm] | several | - | - | -
r1667pp: Y+Lat2 Utilized Transport, periplasmatic | L-arginine [periplasm] + Ornithine [cytosol] <=> L-arginine [cytosol] + Ornithine [periplasm] | several | - | - | -
ORNabcpp: ornithine transport via ABC system, periplasmatic | ATP [cytosol] + H2O [cytosol] + Ornithine [periplasm] => ADP [cytosol] + H+ [cytosol] + Ornithine [cytosol] + phosphate [cytosol] | several | 3.6.3.21 | - | -
PTRCORNt7pp: putrescine/ornithine antiporter, periplasmatic | Ornithine [cytosol] + Putrescine [periplasm] <=> Ornithine [periplasm] + Putrescine [cytosol] | several | - | - | -
ORNtex: Ornithine diffusion extracellular to periplasm | Ornithine [extracellular space] <=> Ornithine [periplasm] | several | - | - | -
PTRCtex2pp: putrescine excretion (cytosol to extracellular), periplasmatic | Putrescine [cytosol] => Putrescine [periplasm] | several | - | - | -
PTRCabcpp: Putrescine-ABC transport, periplasmatic | ATP [cytosol] + H2O [cytosol] + Putrescine [periplasm] => ADP [cytosol] + H+ [cytosol] + phosphate [cytosol] + Putrescine [cytosol] | several | 3.6.3.31 | - | -
PTRCt2pp: putrescine transport in via proton symport, periplasmatic | H+ [periplasm] + Putrescine [periplasm] => H+ [cytosol] + Putrescine [cytosol] | several | - | - | -
PTRCtex: Putrescine diffusion extracellular to periplasm | Putrescine [extracellular space] <=> Putrescine [periplasm] | several | - | - | -
ASN_Ltex: L-asparagine diffusion extracellular to periplasm | L-asparagine [extracellular space] <=> L-asparagine [periplasm] | several | - | - | -
ASNt2rpp: L-asparagine reversible transport via proton symport, periplasmatic | L-asparagine [periplasm] + H+ [periplasm] <=> L-asparagine [cytosol] + H+ [cytosol] | several | - | - | -
ASO3tex: arsenite diffusion extracellular to periplasm | arsenite [extracellular space] <=> arsenite [periplasm] | several | - | - | -
ASO3tpp: arsenite transport via diffusion, periplasmatic | arsenite [periplasm] <=> arsenite [cytosol] | several | - | - | -
ASO4tex: arsenate diffusion extracellular to periplasm | arsenate [extracellular space] <=> arsenate [periplasm] | several | - | - | -
ASO4tpp: Arsenate transport via permease, periplasmatic | arsenate [periplasm] <=> arsenate [cytosol] | several | - | - | -
ASP_Ltex: L-aspartate diffusion extracellular to periplasm | L-aspartate [extracellular space] <=> L-aspartate [periplasm] | several | - | - | -
ASPabcpp: L-aspartate transport via ABC system, periplasmatic | L-aspartate [periplasm] + ATP [cytosol] + H2O [cytosol] => ADP [cytosol] + L-aspartate [cytosol] + H+ [cytosol] + phosphate [cytosol] | several | 3.6.3.21 | - | -
ASPt2_2ipp: Aspartate transport via proton symport (2 H) irreversible, periplasmatic | L-aspartate [periplasm] + 2 H+ [periplasm] => L-aspartate [cytosol] + 2 H+ [cytosol] | several | - | - | -
ASPt2_3pp: L-asparate transport via proton symport (3 H), periplasmatic | L-aspartate [periplasm] + 3 H+ [periplasm] => L-aspartate [cytosol] + 3 H+ [cytosol] | several | - | - | -
ATVACIDtepp: beta-glucuronidase reaction product export atorvastatin-acid, periplasmatic | atorvastatin-acid [cytosol] => atorvastatin-acid [periplasm] | several | - | - | -
ATVACIDtex: atorvastatin-acid diffusion extracellular to periplasm | atorvastatin-acid [extracellular space] <=> atorvastatin-acid [periplasm] | several | - | - | -
ATVACYLGLUCtex: atorvastatin-acyl-glucuronide / G2 diffusion extracellular to periplasm | atorvastatin-acyl-glucuronide / G2 [extracellular space] <=> atorvastatin-acyl-glucuronide / G2 [periplasm] | several | - | - | -
ATVACYLGLUCt2pp: Glucuronate transport in via proton symport atorvastatin-acyl-glucuronide / G2, periplasmatic | atorvastatin-acyl-glucuronide / G2 [periplasm] + H+ [periplasm] => atorvastatin-acyl-glucuronide / G2 [cytosol] + H+ [cytosol] | several | - | - | -
ATVETHGLUCtex: atorvastatin-ether-glucuronide -G1 diffusion extracellular to periplasm | atorvastatin-ether-glucuronide -G1 [extracellular space] <=> atorvastatin-ether-glucuronide -G1 [periplasm] | several | - | - | -
ATVETHGLUCt2pp: Glucuronate transport in via proton symport atorvastatin-ether-glucuronide -G1, periplasmatic | atorvastatin-ether-glucuronide -G1 [periplasm] + H+ [periplasm] => atorvastatin-ether-glucuronide -G1 [cytosol] + H+ [cytosol] | several | - | - | -
ATVLACGLUCtex: atorvastatin-lactone-ether-glucuronide / G3 diffusion extracellular to periplasm | atorvastatin-lactone-ether-glucuronide / G3 [extracellular space] <=> atorvastatin-lactone-ether-glucuronide / G3 [periplasm] | several | - | - | -
ATVLACGLUCt2pp: Glucuronate transport in via proton symport atorvastatin-lactone-ether-glucuronide / G3, periplasmatic | atorvastatin-lactone-ether-glucuronide / G3 [periplasm] + H+ [periplasm] => atorvastatin-lactone-ether-glucuronide / G3 [cytosol] + H+ [cytosol] | several | - | - | -
ATVLACtepp: beta-glucuronidase reaction product export atorvastatin-lactone, periplasmatic | atorvastatin-lactone [cytosol] => atorvastatin-lactone [periplasm] | several | - | - | -
ATVLACtex: atorvastatin-lactone diffusion extracellular to periplasm | atorvastatin-lactone [extracellular space] <=> atorvastatin-lactone [periplasm] | several | - | - | -
BHPM_GLCtex: Bis-(P-Hydroxy-Phenyl)-Pyridyl-2-Methane Glucuronide diffusion extracellular to periplasm | Bis-(P-Hydroxy-Phenyl)-Pyridyl-2-Methane Glucuronide [extracellular space] <=> Bis-(P-Hydroxy-Phenyl)-Pyridyl-2-Methane Glucuronide [periplasm] | several | - | - | -
BHPM_GLCt2pp: Glucuronate transport in via proton symport Bis-(P-Hydroxy-Phenyl)-Pyridyl-2-Methane Glucuronide, periplasmatic | Bis-(P-Hydroxy-Phenyl)-Pyridyl-2-Methane Glucuronide [periplasm] + H+ [periplasm] => Bis-(P-Hydroxy-Phenyl)-Pyridyl-2-Methane Glucuronide [cytosol] + H+ [cytosol] | several | - | - | -
BHPMtepp: beta-glucuronidase reaction product export (Bis-(P-Hydroxyphenyl)-Pyridyl-2-Methane, periplasmatic | (Bis-(P-Hydroxyphenyl)-Pyridyl-2-Methane [cytosol] => (Bis-(P-Hydroxyphenyl)-Pyridyl-2-Methane [periplasm] | several | - | - | -
BHPMtex: (Bis-(P-Hydroxyphenyl)-Pyridyl-2-Methane diffusion extracellular to periplasm | (Bis-(P-Hydroxyphenyl)-Pyridyl-2-Methane [extracellular space] <=> (Bis-(P-Hydroxyphenyl)-Pyridyl-2-Methane [periplasm] | several | - | - | -
BILR_355tepp: beta-glucuronidase reaction product export BILR 355, periplasmatic | BILR 355 [cytosol] => BILR 355 [periplasm] | several | - | - | -
BILR_355tex: BILR 355 diffusion extracellular to periplasm | BILR 355 [extracellular space] <=> BILR 355 [periplasm] | several | - | - | -
BILR_M10tex: BILR M10 diffusion extracellular to periplasm | BILR M10 [extracellular space] <=> BILR M10 [periplasm] | several | - | - | -
BILR_M10t2pp: Glucuronate transport in via proton symport BILR M10, periplasmatic | BILR M10 [periplasm] + H+ [periplasm] => BILR M10 [cytosol] + H+ [cytosol] | several | - | - | -
BILR_M12tex: BILR M12 diffusion extracellular to periplasm | BILR M12 [extracellular space] <=> BILR M12 [periplasm] | several | - | - | -
BILR_M12t2pp: Glucuronate transport in via proton symport BILR M12, periplasmatic | BILR M12 [periplasm] + H+ [periplasm] => BILR M12 [cytosol] + H+ [cytosol] | several | - | - | -
BILR_M14tepp: beta-glucuronidase reaction product export BILR M14, periplasmatic | BILR M14 [cytosol] => BILR M14 [periplasm] | several | - | - | -
BILR_M14tex: BILR M14 diffusion extracellular to periplasm | BILR M14 [extracellular space] <=> BILR M14 [periplasm] | several | - | - | -
BILR_M15tex: BILR M15 diffusion extracellular to periplasm | BILR M15 [extracellular space] <=> BILR M15 [periplasm] | several | - | - | -
BILR_M15t2pp: Glucuronate transport in via proton symport BILR M15, periplasmatic | BILR M15 [periplasm] + H+ [periplasm] => BILR M15 [cytosol] + H+ [cytosol] | several | - | - | -
BILR_M16tex: BILR M16 diffusion extracellular to periplasm | BILR M16 [extracellular space] <=> BILR M16 [periplasm] | several | - | - | -
BILR_M16t2pp: Glucuronate transport in via proton symport BILR M16, periplasmatic | BILR M16 [periplasm] + H+ [periplasm] => BILR M16 [cytosol] + H+ [cytosol] | several | - | - | -
BILR_M7tepp: beta-glucuronidase reaction product export BILR M7, periplasmatic | BILR M7 [cytosol] => BILR M7 [periplasm] | several | - | - | -
BILR_M7tex: BILR M7 diffusion extracellular to periplasm | BILR M7 [extracellular space] <=> BILR M7 [periplasm] | several | - | - | -
BSN_GLCtex: Bosentan Glucuronide diffusion extracellular to periplasm | Bosentan Glucuronide [extracellular space] <=> Bosentan Glucuronide [periplasm] | several | - | - | -
BSN_GLCt2pp: Glucuronate transport in via proton symport Bosentan Glucuronide, periplasmatic | Bosentan Glucuronide [periplasm] + H+ [periplasm] => Bosentan Glucuronide [cytosol] + H+ [cytosol] | several | - | - | -
BSNtepp: beta-glucuronidase reaction product export Bosentan, periplasmatic | Bosentan [cytosol] => Bosentan [periplasm] | several | - | - | -
BSNtex: Bosentan diffusion extracellular to periplasm | Bosentan [extracellular space] <=> Bosentan [periplasm] | several | - | - | -
BTNtex: Biotin diffusion extracellular to periplasm | Biotin [extracellular space] <=> Biotin [periplasm] | several | - | - | -
BTNT5rpp: Biotin uptake via permease (reversible), periplasmatic | Biotin [periplasm] <=> Biotin [cytosol] | several | - | - | -
BUTSO3tex: butanesulfonate diffusion extracellular to periplasm | butanesulfonate [extracellular space] <=> butanesulfonate [periplasm] | several | - | - | -
BUTSO3abcpp: butanesulfonate transport via ABC system, periplasmatic | ATP [cytosol] + butanesulfonate [periplasm] + H2O [cytosol] => ADP [cytosol] + butanesulfonate [cytosol] + H+ [cytosol] + phosphate [cytosol] | several | - | - | -
BUTtex: butyrate diffusion extracellular to periplasm | Butyrate [extracellular space] <=> Butyrate [periplasm] | several | - | - | -
BUTt2rpp: Butyrate Transport via Proton Symport, Reversible, periplasmatic | Butyrate [periplasm] + H+ [periplasm] <=> Butyrate [cytosol] + H+ [cytosol] | several | - | - | -
BZAMt2rpp: Benzamide transport via proton symport, periplasm | Benzamide [periplasm] + H+ [periplasm] <=> Benzamide [cytosol] + H+ [cytosol] | several | - | - | -
BZ_GLCtex: Benzoic Acid Glucuronide diffusion extracellular to periplasm | Benzoic Acid Glucuronide [extracellular space] <=> Benzoic Acid Glucuronide [periplasm] | several | - | - | -
BZ_GLCt2pp: Glucuronate transport in via proton symport Benzoic Acid Glucuronide, periplasmatic | Benzoic Acid Glucuronide [periplasm] + H+ [periplasm] => Benzoic Acid Glucuronide [cytosol] + H+ [cytosol] | several | - | - | -
BZtepp: beta-glucuronidase reaction product export Benzoate, periplasmatic | benzoate [cytosol] => benzoate [periplasm] | several | - | - | -
BZtex: benzoate diffusion extracellular to periplasm | benzoate [extracellular space] <=> benzoate [periplasm] | several | - | - | -
C02528tex: chenodeoxycholate diffusion extracellular to periplasm | chenodeoxycholate [extracellular space] <=> chenodeoxycholate [periplasm] | several | - | - | -
BIACt2pp: Bile acid transport, chenodeoxycholate, periplasmatic | chenodeoxycholate [periplasm] + H+ [periplasm] <=> chenodeoxycholate [cytosol] + H+ [cytosol] | several | - | - | -
CA2tex: calcium(2+) diffusion extracellular to periplasm | calcium(2+) [extracellular space] <=> calcium(2+) [periplasm] | several | 3.6.3.8 | - | -
CAt4ipp: Calcium transport via proton antiport, irreversible, periplasmatic | calcium(2+) [periplasm] + H+ [cytosol] => calcium(2+) [cytosol] + H+ [periplasm] | several | - | - | -
CARIBUPGLU_Stex: S-carboxy ibuprofen glucuronide diffusion extracellular to periplasm | S-carboxy ibuprofen glucuronide [extracellular space] <=> S-carboxy ibuprofen glucuronide [periplasm] | several | - | - | -
CARIBUPGLU_St2pp: Glucuronate transport in via proton symport (in),S-carboxy ibuprofen glucuronide, periplasmatic | S-carboxy ibuprofen glucuronide [periplasm] + H+ [periplasm] => S-carboxy ibuprofen glucuronide [cytosol] + H+ [cytosol] | several | - | - | -
CARIBUP_Stepp: beta-glucuronidase reaction product export,S-carboxy ibuprofen, periplasmatic | S-carboxy ibuprofen [cytosol] => S-carboxy ibuprofen [periplasm] | several | - | - | -
CARIBUP_Stex: S-carboxy ibuprofen diffusion extracellular to periplasm | S-carboxy ibuprofen [extracellular space] <=> S-carboxy ibuprofen [periplasm] | several | - | - | -
CBL1tex: Cob(I)alamin diffusion extracellular to periplasm | Cob(I)alamin [extracellular space] <=> Cob(I)alamin [periplasm] | several | - | - | -
CBL1abcpp: Cob(1)alamin transport via ABC system, periplasmatic | ATP [cytosol] + Cob(I)alamin [periplasm] + H2O [cytosol] => ADP [cytosol] + Cob(I)alamin [cytosol] + H+ [cytosol] + phosphate [cytosol] | several | 3.6.3.33 | - | -
CBl1tepp: Cobalamin secretion, periplasmatic | Cob(I)alamin [cytosol] => Cob(I)alamin [periplasm] | several | - | - | -
CBL2tex: Cob(II)alamin diffusion extracellular to periplasm | Cob(II)alamin [extracellular space] <=> Cob(II)alamin [periplasm] | several | - | - | -
CBL2abcpp: Cob(II)alamin transport via ABC system, periplasmatic | ATP [cytosol] + Cob(II)alamin [periplasm] + H2O [cytosol] => ADP [cytosol] + Cob(II)alamin [cytosol] + H+ [cytosol] + phosphate [cytosol] | several | - | - | -
CBZ_GLCtex: Carbamazepine Glucuronide diffusion extracellular to periplasm | Carbamazepine Glucuronide [extracellular space] <=> Carbamazepine Glucuronide [periplasm] | several | - | - | -
CBZ_GLCt2pp: Glucuronate transport in via proton symport Carbamazepine Glucuronide, periplasmatic | Carbamazepine Glucuronide [periplasm] + H+ [periplasm] => Carbamazepine Glucuronide [cytosol] + H+ [cytosol] | several | - | - | -
CBZtepp: beta-glucuronidase reaction product export Carbamazepine, periplasmatic | Carbamazepine [cytosol] => Carbamazepine [periplasm] | several | - | - | -
CBZtex: Carbamazepine diffusion extracellular to periplasm | Carbamazepine [extracellular space] <=> Carbamazepine [periplasm] | several | - | - | -
CD2abc1pp: cadmium transport out via ABC system, periplasmatic | ATP [cytosol] + Cadmium [cytosol] + H2O [cytosol] => ADP [cytosol] + Cadmium [periplasm] + H+ [cytosol] + phosphate [cytosol] | several | - | - | -
CD2tex: Cadmium diffusion extracellular to periplasm | Cadmium [extracellular space] <=> Cadmium [periplasm] | several | - | - | -
CD6168_GLCtex: CD6168 Glucuronide diffusion extracellular to periplasm | CD6168 Glucuronide [extracellular space] <=> CD6168 Glucuronide [periplasm] | several | - | - | -
CD6168_GLCt2pp: Glucuronate transport in via proton symport CD6168 Glucuronide, periplasmatic | CD6168 Glucuronide [periplasm] + H+ [periplasm] => CD6168 Glucuronide [cytosol] + H+ [cytosol] | several | - | - | -
CD6168tepp: beta-glucuronidase reaction product export CD6168, periplasmatic | CD6168 [cytosol] => CD6168 [periplasm] | several | - | - | -
CD6168tex: CD6168 diffusion extracellular to periplasm | CD6168 [extracellular space] <=> CD6168 [periplasm] | several | - | - | -
CGLYtex: L-cysteinylglycine diffusion extracellular to periplasm | L-cysteinylglycine [extracellular space] <=> L-cysteinylglycine [periplasm] | several | - | - | -
CGLYabcpp: L-cysteinylglycine transport via ABC system, periplasmatic | ATP [cytosol] + L-cysteinylglycine [periplasm] + H2O [cytosol] => ADP [cytosol] + L-cysteinylglycine [cytosol] + H+ [cytosol] + phosphate [cytosol] | several | - | - | -
CHLPHNCL_GLCtex: Chloramphenicol 3-Glucuronide diffusion extracellular to periplasm | Chloramphenicol 3-Glucuronide [extracellular space] <=> Chloramphenicol 3-Glucuronide [periplasm] | several | - | - | -
CHLPHNCL_GLCt2pp: Glucuronate transport in via proton symport Chloramphenicol 3-Glucuronide, periplasmatic | Chloramphenicol 3-Glucuronide [periplasm] + H+ [periplasm] => Chloramphenicol 3-Glucuronide [cytosol] + H+ [cytosol] | several | - | - | -
CHLPHNCLtepp: beta-glucuronidase reaction product export Chloramphenicol, periplasmatic | Chloramphenicol [cytosol] => Chloramphenicol [periplasm] | several | - | - | -
CHLPHNCLtex: Chloramphenicol diffusion extracellular to periplasm | Chloramphenicol [extracellular space] <=> Chloramphenicol [periplasm] | several | - | - | -
CHOLATEtex: Cholate diffusion extracellular to periplasm | Cholate [extracellular space] <=> Cholate [periplasm] | several | - | - | -
BIACt1pp: Bile acid transport, cholate, periplasmatic | Cholate [periplasm] + H+ [periplasm] <=> Cholate [cytosol] + H+ [cytosol] | several | - | - | -
CHOLtex: Choline diffusion extracellular to periplasm | Choline [extracellular space] <=> Choline [periplasm] | several | - | - | -
CHLt2rpp: choline transport via proton symport, reversible, periplasmatic | Choline [periplasm] + H+ [periplasm] <=> Choline [cytosol] + H+ [cytosol] | several | - | - | -
CITtex: Citrate diffusion extracellular to periplasm | Citrate [extracellular space] <=> Citrate [periplasm] | several | - | - | -
CITt7pp: Citrate transport via succinate antiport, periplasmatic | Citrate [periplasm] + Succinate [cytosol] <=> Citrate [cytosol] + Succinate [periplasm] | several | - | - | -
SUCCt2_2pp: succinate transport via proton symport (2 H), periplasmatic | 2 H+ [periplasm] + Succinate [periplasm] => 2 H+ [cytosol] + Succinate [cytosol] | several | - | - | -
SUCCtpp: Succinate transport via diffusion, periplasmatic | Succinate [cytosol] <=> Succinate [periplasm] | several | - | - | -
SUCCt2_3pp: Succintate transport via proton symport (3 H), periplasmatic | 3 H+ [periplasm] + Succinate [periplasm] => 3 H+ [cytosol] + Succinate [cytosol] | several | - | - | -
SUCCtex: Succinate diffusion extracellular to periplasm | Succinate [extracellular space] <=> Succinate [periplasm] | several | - | - | -
CLCXB_C_GLCtex: Carboxycelecoxib Glucuronide diffusion extracellular to periplasm | Carboxycelecoxib Glucuronide [extracellular space] <=> Carboxycelecoxib Glucuronide [periplasm] | several | - | - | -
CLCXB_C_GLCt2pp: Glucuronate transport in via proton symport Carboxycelecoxib Glucuronide, periplasmatic | Carboxycelecoxib Glucuronide [periplasm] + H+ [periplasm] => Carboxycelecoxib Glucuronide [cytosol] + H+ [cytosol] | several | - | - | -
CLCXB_Ctepp: beta-glucuronidase reaction product export Carboxycelecoxib, periplasmatic | Carboxycelecoxib [cytosol] => Carboxycelecoxib [periplasm] | several | - | - | -
CLCXB_Ctex: Carboxycelecoxib diffusion extracellular to periplasm | Carboxycelecoxib [extracellular space] <=> Carboxycelecoxib [periplasm] | several | - | - | -
CLCXB_GLCtex: Celecoxib Glucuronide diffusion extracellular to periplasm | Celecoxib Glucuronide [extracellular space] <=> Celecoxib Glucuronide [periplasm] | several | - | - | -
CLCXB_GLCt2pp: Glucuronate transport in via proton symport Celecoxib Glucuronide, periplasmatic | Celecoxib Glucuronide [periplasm] + H+ [periplasm] => Celecoxib Glucuronide [cytosol] + H+ [cytosol] | several | - | - | -
CLCXBtepp: beta-glucuronidase reaction product export Celecoxib, periplasmatic | Celecoxib [cytosol] => Celecoxib [periplasm] | several | - | - | -
CLCXBtex: Celecoxib diffusion extracellular to periplasm | Celecoxib [extracellular space] <=> Celecoxib [periplasm] | several | - | - | -
CLOBI_Ctepp: beta-glucuronidase reaction product export Clopidogrel Carboxylic Acid, periplasmatic | Clopidogrel Carboxylic Acid [cytosol] => Clopidogrel Carboxylic Acid [periplasm] | several | - | - | -
CLOBI_Ctex: Clopidogrel Carboxylic Acid diffusion extracellular to periplasm | Clopidogrel Carboxylic Acid [extracellular space] <=> Clopidogrel Carboxylic Acid [periplasm] | several | - | - | -
CLOBI_GLCtex: Clopidogrel Acyl-Beta-D-Glucuronide diffusion extracellular to periplasm | Clopidogrel Acyl-Beta-D-Glucuronide [extracellular space] <=> Clopidogrel Acyl-Beta-D-Glucuronide [periplasm] | several | - | - | -
CLOBI_GLCt2pp: Glucuronate transport in via proton symport Clopidogrel Acyl-Beta-D-Glucuronide, periplasmatic | Clopidogrel Acyl-Beta-D-Glucuronide [periplasm] + H+ [periplasm] => Clopidogrel Acyl-Beta-D-Glucuronide [cytosol] + H+ [cytosol] | several | - | - | -
CLtex: Chloride diffusion extracellular to periplasm | Chloride [extracellular space] <=> Chloride [periplasm] | several | - | - | -
r2137pp: Major Facilitator(MFS) TCDB:2.A.1.14.6, periplasmatic | Chloride [periplasm] <=> Chloride [cytosol] | several | - | - | -
CO2tex: carbon dioxide diffusion extracellular to periplasm | CO2 [extracellular space] <=> CO2 [periplasm] | several | - | - | -
CO2tpp: CO2 Transporter via Diffusion, periplasmatic | CO2 [periplasm] <=> CO2 [cytosol] | several | - | - | -
COBALT2tex: Co2+ diffusion extracellular to periplasm | Co2+ [extracellular space] <=> Co2+ [periplasm] | several | - | - | -
COBALTt5pp: cobalt transport in/out via permease (no H+), periplasmatic | Co2+ [cytosol] <=> Co2+ [periplasm] | several | - | - | -
CRNtex: L-Carnitine diffusion extracellular to periplasm | L-Carnitine [extracellular space] <=> L-Carnitine [periplasm] | several | - | - | -
CRNt7pp: Carnitine/butyrobetaine antiporter, periplasmatic | L-Carnitine [periplasm] + gamma-butyrobetaine [cytosol] <=> L-Carnitine [cytosol] + gamma-butyrobetaine [periplasm] | several | - | - | -
GBBTNtex: gamma-butyrobetaine diffusion extracellular to periplasm | gamma-butyrobetaine [extracellular space] <=> gamma-butyrobetaine [periplasm] | several | - | - | -
CRVSM1tepp: beta-glucuronidase reaction product export cerivastatin-M1, periplasmatic | cerivastatin-M1 [cytosol] => cerivastatin-M1 [periplasm] | several | - | - | -
CRVSM1tex: cerivastatin-M1 diffusion extracellular to periplasm | cerivastatin-M1 [extracellular space] <=> cerivastatin-M1 [periplasm] | several | - | - | -
CRVSM23tepp: beta-glucuronidase reaction product export cerivastatin-M23, periplasmatic | cerivastatin-M23 [cytosol] => cerivastatin-M23 [periplasm] | several | - | - | -
CRVSM23tex: cerivastatin-M23 diffusion extracellular to periplasm | cerivastatin-M23 [extracellular space] <=> cerivastatin-M23 [periplasm] | several | - | - | -
CSNtex: cytosine diffusion extracellular to periplasm | cytosine [extracellular space] <=> cytosine [periplasm] | several | - | - | -
CSNt2pp: cytosine transport in via proton symport, periplasmatic | cytosine [periplasm] + H+ [periplasm] => cytosine [cytosol] + H+ [cytosol] | several | - | - | -